One subsystem of Recon3D_Harvey_Used_in_Script_120502 (opencobra/COBRA.papers), a genome-scale metabolic model of Homo sapiens: 31 reactions and 30 genes.

reaction | equation | compartment | EC | gene rule | PMID
N-Acetylgalactosamine Kinase | ATP C10H12N5O13P3 + N-Acetyl-D-galactosamine -> H+ + ADP C10H12N5O10P2 + N-Acetyl-D-galactosamine 1-phosphate | cytosol | 2.7.1.157, 2.7.1.162 | - | -
UDP-N-Acetylgalactosamine Diphosphorylase | H+ + N-Acetyl-D-galactosamine 1-phosphate + UTP C9H11N2O15P3 -> Diphosphate + UDP-N-acetyl-D-galactosamine | cytosol | 2.7.7.83 | - | -
UDP-N-Acetylglucosamine 4-Epimerase | UDP-N-acetyl-D-glucosamine <-> UDP-N-acetyl-D-galactosamine | cytosol | 5.1.3.2, 5.1.3.7 | GALE or GALE | -
N-Acetylgalactosamine Kinase (ITP) | N-Acetyl-D-galactosamine + ITP C10H11N4O14P3 -> H+ + N-Acetyl-D-galactosamine 1-phosphate + IDP C10H11N4O11P2 | cytosol | - | - | -
N-Acetylglucosamine Kinase | ATP C10H12N5O13P3 + N-Acetyl-D-glucosamine -> H+ + ADP C10H12N5O10P2 + N-Acetyl-D-glucosamine 6-phosphate | cytosol | 2.7.1.59 | NAGK | -
Phosphoacetylglucosamine Mutase | N-Acetyl-D-glucosamine 6-phosphate <-> N-Acetyl-D-glucosamine 1-phosphate | cytosol | 5.4.2.3 | PGM3 | -
UDP-N-Acetylglucosamine Diphosphorylase | H+ + N-Acetyl-D-glucosamine 1-phosphate + UTP C9H11N2O15P3 -> Diphosphate + UDP-N-acetyl-D-glucosamine | cytosol | 2.7.7.23 | UAP1 or UAP1L1 | -
UDP-N-Acetyl-D-Glucosamine 2-Epimerase (Hydrolysis) | H2O + UDP-N-acetyl-D-glucosamine -> H+ + UDP C9H11N2O12P2 + N-Acetyl-D-mannosamine | cytosol | - | GNE | -
N-Acetylneuraminate Lyase (Reversible) | N-Acetylneuraminate <-> Pyruvate + N-Acetyl-D-mannosamine | cytosol | - | - | -
N-Acetyl-D-Mannosamine Kinase | ATP C10H12N5O13P3 + N-Acetyl-D-mannosamine -> H+ + ADP C10H12N5O10P2 + N-Acetyl-D-mannosamine 6-phosphate | cytosol | 2.7.1.60 | GNE or NAGK | -
N-Acetylneuraminate 9-Phosphate Pyruvate-Lyase (Pyruvate-Phosphorylating) | H2O + N-Acetyl-D-mannosamine 6-phosphate + Phosphoenolpyruvate -> Phosphate + N-Acetylneuraminate 9-phosphate | cytosol | 2.5.1.57 | NANS | -
N-Acetylneuraminate 9-Phosphate Phosphohydrolase | H2O + N-Acetylneuraminate 9-phosphate -> Phosphate + N-Acetylneuraminate | cytosol | 3.1.3.29 | NANP or ACP5 or ACP6 | -
CMP Sialic Acid Synthase | N-Acetylneuraminate + CTP C9H12N3O14P3 -> Diphosphate + CMP-N-acetylneuraminate | cytosol | - | CMAS | -
N-Acetylglucosamine 2-Epimerase | N-Acetyl-D-glucosamine <-> N-Acetyl-D-mannosamine | cytosol | 5.1.3.8 | RENBP | -
N-Acetylglucosamine-6-Phosphate Deacetylase | H2O + N-Acetyl-D-glucosamine 6-phosphate -> D-Glucosamine 6-phosphate + Acetate | cytosol | 3.5.1.25 | AMDHD2 | -
N-Acetylglucosamine-6-Phosphate Synthase | Acetyl-CoA + D-Glucosamine 6-phosphate -> H+ + CoA + N-Acetyl-D-glucosamine 6-phosphate | cytosol | - | GNPNAT1 | -
Glucosamine-6-Phosphate Deaminase | H2O + D-Glucosamine 6-phosphate -> Ammonium + D-Fructose 6-phosphate | cytosol | 3.5.99.6 | GNPDA2 or GNPDA1 | -
Glutamine-Fructose-6-Phosphate Transaminase | L-Glutamine + D-Fructose 6-phosphate -> L-Glutamate + D-Glucosamine 6-phosphate | cytosol | 2.6.1.16 | GFPT1 or GFPT2 | -
N-Acetylneuraminate 9-Phosphate Pyruvate-Lyase (Pyruvate-Phosphorylating) | H2O + Phosphoenolpyruvate + D-Mannose 6-phosphate -> Phosphate + 2-keto-3-deoxy-D-glycero-D-galactononic acid 9-phosphate | cytosol | - | NANS | -
2-Keto-3Deoxy-D-Glycero-D-Galactononic Acid Phosphohydrolase | H2O + 2-keto-3-deoxy-D-glycero-D-galactononic acid 9-phosphate -> Phosphate + 2-keto-3-deoxy-D-glycero-D-galactononic acid | cytosol | - | - | -
Chitinase, Extracellular | 2 H2O + Chtn c -> 3 N-Acetyl-D-glucosamine | extracellular space | - | CHIA | -
CMP Sialic Acid Synthase, Nuclear | N-Acetylneuraminate + CTP C9H12N3O14P3 -> CMP-N-acetylneuraminate + Diphosphate | nucleus | 2.7.7.43 | CMAS | -
Hexokinase (D-Glucosamine:ATP) | ATP C10H12N5O13P3 + D-Glucosamine -> H+ + ADP C10H12N5O10P2 + D-Glucosamine 6-phosphate | cytosol | 2.7.1.1, 2.7.1.8 | GCK or HK2 or HK1 or GCK or HKDC1 or HK1 or GCK or HK1 or HK1 or HK3 or HK1 | -
UDP-N-Acetyl-D-Glucosamine 2-Epimerase | H2O + UDP-N-acetyl-D-glucosamine -> H+ + UDP C9H11N2O12P2 + N-Acetyl-D-mannosamine | endoplasmic reticulum | 3.2.1.183, 5.1.3.14, 5.1.3.7 | GNE | -
Hexokinase | ITP C10H11N4O14P3 + D-Glucosamine -> H+ + IDP C10H11N4O11P2 + D-Glucosamine 6-phosphate | cytosol | 2.7.1.1 | HK1 or HK2 or HK3 | -
Hexokinase | DATP C10H12N5O12P3 + D-Glucosamine -> H+ + D-Glucosamine 6-phosphate + DADP C10H12N5O9P2 | cytosol | 2.7.1.1 | HK1 or HK2 or HK3 | -
GDP-L-Fucose:NADP+ 4-Oxidoreductase (3, 5-Epimerizing) | H+ + NADH + GDP-4-dehydro-6-deoxy-D-mannose -> NAD+ + GDP-L-fucose | cytosol | 1.1.1.271 | GFUS | -
Chitinase | H2O + 2 Chtn c -> 3 Chitobiose | extracellular space | - | CHIT1 or CHIA | -
Transport Reaction | Chitobiose [extracellular space] -> Chitobiose [lysosome] | several | - | - | -
Beta-N-Acetylhexosaminidase | H2O + Chitobiose -> 2 N-Acetyl-D-glucosamine | lysosome | 3.2.1.52 | HEXB and OGA and HEXA | -
UDP-D-Glucuronate Carboxy-Lyase (UDP-D-Xylose-Forming) | H+ + UDP-D-glucuronate -> CO2 + UDP-D-xylose | endoplasmic reticulum | - | UXS1 | -

Subsystem: Aminosugar metabolism